Thiamine metabolism in Methanocaldococcus vulcanius (strain ATCC 700851 / DSM 12094 / M7)
Subsystem of Path2Models BMID000000140852, a genome-scale metabolic model of Methanocaldococcus vulcanius (strain ATCC 700851 / DSM 12094 / M7). It holds 8 reactions and 6 genes.
The model assigns no subsystems; reactions are grouped by the KEGG pathway of their KEGG reaction, so a group may be only a fragment of its pathway. Arrows are two-way because the pipeline did not curate directions.

- [Enzyme]-S-sulfanylcysteine + C15813 ⇌ C15814 in the intracellular. R07461, encoded by thiI.
- 2-Methyl-4-amino-5-hydroxymethylpyrimidine diphosphate + ADP ⇌ ATP + 4-amino-2-methyl-5-phosphonatomethylpyrimidine(2-) in the intracellular. ATP:4-amino-2-methyl-5-phosphomethylpyrimidine phosphotransferase (EC 2.7.4.7), encoded by METVU_RS08340 or MetaCyc_GHFP_1715_MONOMER.
- H(+) + ADP + 4-amino-2-methyl-5-phosphonatomethylpyrimidine(2-) ⇌ ATP + 4-amino-5-hydroxymethyl-2-methylpyrimidine in the intracellular. ATP:4-amino-5-hydroxymethyl-2-methylpyrimidine 5-phosphotransferase (EC 2.7.1.49), encoded by METVU_RS08340 or MetaCyc_GHFP_1715_MONOMER.
- 4-amino-5-hydroxymethyl-2-methylpyrimidine ⇌ 5-amino-1-(5-phosphonato-D-ribosyl)imidazol-3-ium in the intracellular. R03472, encoded by thiC.
- H(+) + 2-Methyl-4-amino-5-hydroxymethylpyrimidine diphosphate + 4-methyl-5-(2-phosphonatooxyethyl)thiazole(2-) ⇌ diphosphate(3-) + thiamine(1+) monophosphate(2-) in the intracellular. 2-methyl-4-amino-5-hydroxymethylpyrimidine-diphosphate:4-methyl-5-(2-phosphoethyl)-thiazole 2-methyl-4-aminopyridine-5-methenyltransferase (EC 2.5.1.3), encoded by MetaCyc_GHFP_1715_MONOMER.
- ATP + thiamine(1+) monophosphate(2-) ⇌ ADP + Thiamine diphosphate in the intracellular. ATP:thiamin-phosphate phosphotransferase (EC 2.7.4.16), encoded by thiL or MetaCyc_GHFP_972_MONOMER.
- H2O + Thiamine diphosphate ⇌ H(+) + thiamine(1+) monophosphate(2-) + phosphate in the intracellular. Thiamin diphosphate phosphohydrolase (EC 3.6.1.15), encoded by thiL.
- H(+) + ADP + 4-methyl-5-(2-phosphonatooxyethyl)thiazole(2-) ⇌ ATP + 5-(2-hydroxyethyl)-4-methylthiazole in the intracellular. ATP:4-methyl-5-(2-hydroxyethyl)-thiazole 2-phosphotransferase (EC 2.7.1.50), no gene assigned.